One subsystem of Path2Models BMID000000141246, a genome-scale metabolic model of Plasmodium falciparum (isolate HB3): 3 reactions and 3 genes.
The model assigns no subsystems; reactions are grouped by the KEGG pathway of their KEGG reaction, so a group may be only a fragment of its pathway. Arrows are two-way because the pipeline did not curate directions.

- beta-D-glucose 6-phosphate(2-) <-> 1D-myo-inositol 3-phosphate(2-) in the intracellular. 1D-myo-inositol-3-phosphate lyase (isomerizing) (EC 5.5.1.4), encoded by PFHG_00179.
- H(+) + beta-D-glucose 6-phosphate(2-) + ADP <-> ATP + D-glucopyranose in the intracellular. ATP:D-glucose 6-phosphotransferase (EC 2.7.1.1, 2.7.1.2), encoded by PFHG_01142.
- beta-D-glucose 6-phosphate(2-) <-> alpha-D-glucose 1-phosphate(2-) in the intracellular. alpha-D-Glucose 1-phosphate 1,6-phosphomutase (EC 5.4.2.2, 5.4.2.5), encoded by PFHG_03779.

Genes: PFHG_00179, PFHG_01142, PFHG_03779

Subsystem: Streptomycin biosynthesis